SRR9220590.asm1 (Gibbons-Lab/2021_microbiome_course_data): Fatty acid activation
Organism: an organism or community that the file does not name
3 reactions and 2 genes.
The model file names no subsystems; reactions are grouped by the subsystem or pathway that their identifiers have in BiGG, VMH, KEGG or MetaCyc, so a group may be only a fragment of its pathway.

1. Fatty acid  CoA ligase  hexadecanoate (FACOAL160), EC 6.2.1.3
   ATP + CoA + Hexadecanoate (n-C16:0) => AMP + Palmitoyl-CoA (n-C16:0CoA) + Diphosphate  (cytosol)
   Genes: k141_47_23 or k141_86_24

2. Fatty acid  CoA ligase  hexadecenoate (FACOAL161)
   ATP + CoA + Hexadecenoate (n-C16:1) => AMP + Hexadecenoyl-CoA (n-C16:1CoA) + Diphosphate  (cytosol)
   Genes: k141_86_24

3. Fatty acid  CoA ligase  octadecenoate (FACOAL181)
   ATP + CoA + Octadecenoate (n-C18:1) => AMP + Octadecenoyl-CoA (n-C18:1CoA) + Diphosphate  (cytosol)
   Genes: k141_86_24